Toluene degradation in Bdellovibrio bacteriovorus (strain ATCC 15356 / DSM 50701 / NCIB 9529 / HD100)
Subsystem of Path2Models BMID000000140235, a genome-scale metabolic model of Bdellovibrio bacteriovorus (strain ATCC 15356 / DSM 50701 / NCIB 9529 / HD100). It holds 1 reaction and 1 gene.
The model assigns no subsystems; reactions are grouped by the KEGG pathway of their KEGG reaction, so a group may be only a fragment of its pathway. Arrows are two-way because the pipeline did not curate directions.

reaction | equation | compartment | EC | gene rule | PMID
MNXR15357_i: Toluene,NADPH:oxogen oxidoreductase (3-hydroxylating) | H2O + 3-phenylphenol + NADP(+) ⇌ H(+) + dioxygen + NADPH + toluene | intracellular | 1.14.13.- | tolQ | -